dTDP-L-rhamnose biosynthesis in an organism or community that the file does not name
Subsystem of L_lactis_NZ9000 (DriesClose/Validation-PaRMMoSaHN), a genome-scale metabolic model of an organism or community that the file does not name. It holds 9 reactions and 4 genes.

1. alpha-D-Glucose 1-phosphate 1,6-phosphomutase (rxn00704_c0), EC 5.4.2.2, 2.7.5.1
   Glucose-1-phosphate <=> D-glucose-6-phosphate  (cytosol)

2. D-Ribose 1,5-phosphomutase (rxn00778_c0), EC 5.4.2.7, 2.7.5.6
   Ribose 1-phosphate <=> ribose-5-phosphate  (cytosol)
   Genes: KDHFCO_08300

3. dTTP:alpha-D-glucose-1-phosphate thymidylyltransferase (rxn01675_c0), EC 2.7.7.24
   Glucose-1-phosphate + TTP <=> PPi + dTDPglucose  (cytosol)
   Genes: KDHFCO_01090

4. dTDPglucose 4,6-hydro-lyase (rxn01997_c0), EC 4.2.1.46
   dTDPglucose => H2O + dTDP-4-oxo-6-deoxy-D-glucose  (cytosol)
   Genes: KDHFCO_01105

5. dTDP-6-deoxy-L-mannose:NADP+ 4-oxidoreductase (rxn02003_c0), EC 1.1.1.133
   NADP + dTDP-rhamnose <=> H+ + NADPH + dTDP-4-oxo-L-rhamnose  (cytosol)
   Genes: KDHFCO_01110

6. alpha-D-Hexose 1-phosphate 1,6-phosphomutase (rxn02379_c0), EC 5.4.2.2, 2.7.5.1
   alpha-D-Hexose 1-phosphate <=> alpha-D-Hexose 6-phosphate  (cytosol)

7. dTDP-6-deoxy-L-mannose:NADP+ 4-oxidoreductase (rxn03269_c0), EC 1.1.1.133
   NADP + GDP-L-rhamnose <=> H+ + NADPH + GDP-4-oxo-L-rhamnose  (cytosol)
   Genes: KDHFCO_01110

8. alpha-D-glucose 1,6-phosphomutase (rxn12204_c0), EC 5.4.2.2, 2.7.5.1
   Glucose-1-phosphate <=> beta-D-Glucose 6-phosphate  (cytosol)

9. D-Ribose 1,5-phosphomutase (rxn15115_c0), EC 5.4.2.7, 2.7.5.6
   Ribose 1-phosphate <=> alpha-D-Ribose 5-phosphate  (cytosol)
   Genes: KDHFCO_08300